# Cardiolipin Biosynthesis CL(18:0/22:5(7Z,10Z,13Z,16Z,19Z)/22:6(4Z,7Z,10Z,13Z,16Z,19Z)/18:0) (SMP0093846, PW094867)

Organism: Rattus norvegicus
Category: Metabolic

## Description
Cardiolipin (CL) is an important component of the inner mitochondrial membrane where it constitutes about 20% of the total lipid composition. It is essential for the optimal function of numerous enzymes that are involved in mitochondrial energy metabolism (Wikipedia). Cardiolipin biosynthesis occurs mainly in the mitochondria, but there also exists an alternative synthesis route for CDP-diacylglycerol that takes place in the endoplasmic reticulum. This second route may supplement this pathway. All membrane-localized enzymes are coloured dark green in the image. First, dihydroxyacetone phosphate (or glycerone phosphate) from glycolysis is used by the cytosolic enzyme glycerol-3-phosphate dehydrogenase [NAD(+)] to synthesize sn-glycerol 3-phosphate. Second, the mitochondrial outer membrane enzyme glycerol-3-phosphate acyltransferase esterifies an acyl-group to the sn-1 position of sn-glycerol 3-phosphate to form 1-acyl-sn-glycerol 3-phosphate (lysophosphatidic acid or LPA). Third, the enzyme 1-acyl-sn-glycerol-3-phosphate acyltransferase converts LPA into phosphatidic acid (PA or 1,2-diacyl-sn-glycerol 3-phosphate) by esterifying an acyl-group to the sn-2 position of the glycerol backbone. PA is then transferred to the inner mitochondrial membrane to continue cardiolipin synthesis. Fourth, magnesium-dependent phosphatidate cytidylyltransferase catalyzes the conversion of PA into CDP-diacylglycerol. Fifth, CDP-diacylglycerol--glycerol-3-phosphate 3-phosphatidyltransferase synthesizes phosphatidylglycerophosphate (PGP). Sixth, phosphatidylglycerophosphatase and protein-tyrosine phosphatase dephosphorylates PGP to form phosphatidylglycerol (PG). Last, cardiolipin synthase catalyzes the synthesis of cardiolipin by transferring a phosphatidyl group from a second CDP-diacylglycerol to PG. It requires a divalent metal cation cofactor.

## Proteins
Phosphatidate cytidylyltransferase (Cds2, G3V8W2); Phosphatidylglycerophosphatase and protein-tyrosine phosphatase 1 (Ptpmt1, G3V7B6); CDP-diacylglycerol--glycerol-3-phosphate 3-phosphatidyltransferase (Pgs1, D4A5W8); Cardiolipin synthase (CMP-forming) (Crls1, Q5U2V5); Glycerol-3-phosphate dehydrogenase [NAD(+)] (Gpd1l, D3ZAP9); Glycerol-3-phosphate acyltransferase 2, mitochondrial (Gpat2, D3ZI76); 1-acylglycerol-3-phosphate O-acyltransferase 1

## Metabolites
CDP-DG(18:0/22:5(7Z,10Z,13Z,16Z,19Z)); CDP-DG(22:6(4Z,7Z,10Z,13Z,16Z,19Z)/18:0); CL(18:0/22:5(7Z,10Z,13Z,16Z,19Z)/22:6(4Z,7Z,10Z,13Z,16Z,19Z)/18:0); Clupanodonoyl-CoA; Coenzyme A; Cytidine monophosphate; Cytidine triphosphate; Dihydroxyacetone phosphate; Glycerol 3-phosphate; Hydrogen Ion; LPA(18:0/0:0); NAD; NADH; PA(18:0/22:5(7Z,10Z,13Z,16Z,19Z)); PG(18:0/22:5(7Z,10Z,13Z,16Z,19Z)); PGP(18:0/22:5(7Z,10Z,13Z,16Z,19Z)); Phosphate; Pyrophosphate; Stearoyl-CoA; Water

## Reactions
1. NADH + Dihydroxyacetone phosphate + Hydrogen Ion => NAD + Glycerol 3-phosphate; enzyme: Glycerol-3-phosphate dehydrogenase [NAD(+)], cytoplasmic (Gpd1l)
2. Stearoyl-CoA + Glycerol 3-phosphate => Coenzyme A + LPA(18:0/0:0); enzyme: Glycerol-3-phosphate acyltransferase 2, mitochondrial (Gpat2)
3. Clupanodonoyl-CoA + LPA(18:0/0:0) => Coenzyme A + PA(18:0/22:5(7Z,10Z,13Z,16Z,19Z)); enzyme: 1-acylglycerol-3-phosphate O-acyltransferase 1
4. Transport: PA(18:0/22:5(7Z,10Z,13Z,16Z,19Z)) [Mitochondrial Outer Membrane] => PA(18:0/22:5(7Z,10Z,13Z,16Z,19Z)) [Mitochondrial Inner Membrane]
5. PA(18:0/22:5(7Z,10Z,13Z,16Z,19Z)) + Cytidine triphosphate => CDP-DG(18:0/22:5(7Z,10Z,13Z,16Z,19Z)) + Pyrophosphate; enzyme: Phosphatidate cytidylyltransferase (Cds2); EC 2.7.7.41
6. CDP-DG(18:0/22:5(7Z,10Z,13Z,16Z,19Z)) + Glycerol 3-phosphate => Cytidine monophosphate + PGP(18:0/22:5(7Z,10Z,13Z,16Z,19Z)); enzyme: CDP-diacylglycerol--glycerol-3-phosphate 3-phosphatidyltransferase (Pgs1); EC 2.7.8.5
7. Water + PGP(18:0/22:5(7Z,10Z,13Z,16Z,19Z)) => PG(18:0/22:5(7Z,10Z,13Z,16Z,19Z)) + Phosphate; enzyme: Phosphatidylglycerophosphatase and protein-tyrosine phosphatase 1 (Ptpmt1)
8. PG(18:0/22:5(7Z,10Z,13Z,16Z,19Z)) + CDP-DG(22:6(4Z,7Z,10Z,13Z,16Z,19Z)/18:0) => Cytidine monophosphate + CL(18:0/22:5(7Z,10Z,13Z,16Z,19Z)/22:6(4Z,7Z,10Z,13Z,16Z,19Z)/18:0); enzyme: Cardiolipin synthase (CMP-forming) (Crls1)

## Linked pathways
Glycolysis via Dihydroxyacetone phosphate